Nitrogen metabolism in an organism or community that the file does not name
Subsystem of ECOR31_model (tsuruubi/ECORMA), a genome-scale metabolic model of an organism or community that the file does not name. It holds 18 reactions and 25 genes.
The model file names no subsystems; reactions are grouped by the subsystem or pathway that their identifiers have in BiGG, VMH, KEGG or MetaCyc, so a group may be only a fragment of its pathway.

reaction | equation | compartment | EC | gene rule | PMID
42A12BOOXpp: 4-(2-Aminoethyl)-1,2-benzenediol:oxygen oxidoreductase(deaminating)(flavin-containing) | Dopamine + H2O + O2 -> 3,4-Dihydroxyphenylacetaldehyde + Hydrogen peroxide + Ammonium | periplasm | 1.4.3.21, 1.4.3.4, 1.4.9.2, 1.4.99.4 | - | -
ALLTN: Allantoinase | Allantoin + H2O -> Allantoate + H+ | cytosol | 3.5.2.5 | ECOR31_cds_3848 | -
ALLTAMH2: Allantoate amidinohydrolase | Allantoate + H2O + 2 H+ -> CO2 + Ammonium + S-ureidoglycine | cytosol | - | ECOR31_cds_3852 | -
UGCIAMH: Ureidoglycine aminohydrolase | H2O + S-ureidoglycine -> Ammonium + (-)-Ureidoglycolate | cytosol | - | ECOR31_cds_3851 | -
UGLYCH: Ureidoglycolate hydrolase | H2O + 2 H+ + (-)-Ureidoglycolate -> CO2 + Glyoxylate + 2 Ammonium | cytosol | 3.5.1.116, 3.5.3.19 | ECOR31_cds_3842 | -
CBMKr: Carbamate kinase | ATP + CO2 + Ammonium <-> ADP + Carbamoyl phosphate + 2 H+ | cytosol | 2.7.2.2 | ECOR31_cds_0834 or ECOR31_cds_3857 or ECOR31_cds_4387 | -
CYNTAH: Cyanate aminohydrolase | Cyanate + 3 H+ + Bicarbonate -> 2 CO2 + Ammonium | cytosol | 4.2.1.104 | ECOR31_cds_0855 | -
GLYCL_2: Glycine cleavage system, cytosol | CO2 + 5,10-Methylenetetrahydrofolate + NADH + Ammonium -> Glycine + NAD+ + 5,6,7,8-Tetrahydrofolate | cytosol | 1.4.4.2, 1.8.1.4, 2.1.2.10 | ECOR31_cds_0129 | -
NHFRBO: NADH:flavorubredoxin oxidoreductase | H+ + NADH + 2 Nitric oxide -> H2O + Nitrous oxide + NAD+ | cytosol | 1.7.1.14 | ECOR31_cds_1085 or (ECOR31_cds_1085 and ECOR31_cds_1086) | -
NO3R1bpp: Nitrate reductase (Ubiquinol-8) | Nitrate [periplasm] + Ubiquinol-8 [cytosol] -> H2O [periplasm] + Nitrite [periplasm] + Ubiquinone-8 [cytosol] | several | - | (ECOR31_cds_0182 and ECOR31_cds_2885 and ECOR31_cds_2886 and ECOR31_cds_2888 and ECOR31_cds_2889) or (ECOR31_cds_2885 and ECOR31_cds_2886 and ECOR31_cds_2887 and ECOR31_cds_2888 and ECOR31_cds_2889) | -
NTRIR3pp: Nitrite Reductase (Ubiquinole-8, periplasm) | 2 H+ [periplasm] + Nitrite [periplasm] + 3 Ubiquinol-8 [cytosol] -> 2 H2O [periplasm] + Ammonium [periplasm] + 3 Ubiquinone-8 [cytosol] | several | - | (ECOR31_cds_3448 and ECOR31_cds_3450) or (ECOR31_cds_3447 and ECOR31_cds_3448 and ECOR31_cds_3449 and ECOR31_cds_3450) | -
NTRIR4pp: Nitrite Reductase (Menaquinole-8, periplasm) | 2 H+ [periplasm] + 3 Menaquinol 8 [cytosol] + Nitrite [periplasm] -> 2 H2O [periplasm] + 3 Menaquinone 8 [cytosol] + Ammonium [periplasm] | several | - | (ECOR31_cds_3448 and ECOR31_cds_3450) or (ECOR31_cds_3447 and ECOR31_cds_3448 and ECOR31_cds_3449 and ECOR31_cds_3450) | -
NO3R2bpp: Nitrate reductase (Menaquinol-8) (periplasm) | Menaquinol 8 [cytosol] + Nitrate [periplasm] -> H2O [periplasm] + Menaquinone 8 [cytosol] + Nitrite [periplasm] | several | 1.7.99.4 | (ECOR31_cds_2885 and ECOR31_cds_2886 and ECOR31_cds_2889) or (ECOR31_cds_2885 and ECOR31_cds_2886 and ECOR31_cds_2889 and ECOR31_cds_2890) | -
NODOx: Nitric oxide dioxygenase | NADH + 2 Nitric oxide + 2 O2 -> H+ + NAD+ + 2 Nitrate | cytosol | 1.14.12.17 | ECOR31_cds_2957 | -
NODOy: Nitric oxide dioxygenase | NADPH + 2 Nitric oxide + 2 O2 -> H+ + NADP+ + 2 Nitrate | cytosol | 1.14.12.17 | ECOR31_cds_2957 | -
TYROXDApp: Tyramine:oxygen oxidoreductase(deaminating)(flavin-containing) (periplasm) | H2O + O2 + Tyramine -> 4-Hydroxyphenylacetaldehyde + Hydrogen peroxide + Ammonium | periplasm | 1.4.3.21, 1.4.3.22, 1.4.3.4, 1.4.9.2, 1.4.99.4 | - | -
UREASE: Urea carboxylase | ATP + Bicarbonate + Urea <-> ADP + Allophanate + H+ + Phosphate | cytosol | 6.3.4.6 | ECOR31_cds_1808 | -
ALPHNH: Allophanate hydrolase | Allophanate + H2O + 3 H+ -> 2 CO2 + 2 Ammonium | cytosol | 3.5.1.54 | ECOR31_cds_1808 or ECOR31_cds_1809 or (ECOR31_cds_1808 and ECOR31_cds_1809) | -

Genes: ECOR31_cds_3852, ECOR31_cds_3848, ECOR31_cds_1808, ECOR31_cds_1809, ECOR31_cds_0834, ECOR31_cds_3857, ECOR31_cds_4387, ECOR31_cds_0855, ECOR31_cds_0129, ECOR31_cds_1085, ECOR31_cds_1086, ECOR31_cds_0182, ECOR31_cds_2885, ECOR31_cds_2886, ECOR31_cds_2888, ECOR31_cds_2889, ECOR31_cds_2887, ECOR31_cds_2890, ECOR31_cds_2957, ECOR31_cds_3448, ECOR31_cds_3450, ECOR31_cds_3447, ECOR31_cds_3449, ECOR31_cds_3851, ECOR31_cds_3842